One subsystem of BV (cumbof/muODE), a genome-scale metabolic model of an organism or community that the file does not name: 75 reactions and 11 genes.

1. Dodecanoyl-[acyl-carrier protein]:malonyl-CoA C-acyltransferase(decarboxylating, oxoacyl- and enoyl-reducing), EC 2.3.1.85, 2.3.1.86
   H+ + NADH + (2E)-Dodecenoyl-[acp] → NAD + Dodecanoyl-ACP  (cytosol)
   Genes: CP000139_1_1513 or CP000139_1_2746 or CP000139_1_2818 or CP000139_1_9

2. dodecanoyl-[acyl-carrier-protein]:malonyl-[acyl-carrier-protein] C-acyltransferase (decarboxylating), EC 2.3.1.85, 2.3.1.86
   H+ + Dodecanoyl-ACP + Malonyl-acyl-carrierprotein- → CO2 + 3-oxotetradecanoyl-acp + ACP  (cytosol)
   Genes: CP000139_1_1023 or CP000139_1_1031 or CP000139_1_1062 or CP000139_1_1513 or CP000139_1_2746 or CP000139_1_397 or CP000139_1_467 or CP000139_1_9

3. (3R)-3-Hydroxytetradecanoyl-[acyl-carrier-protein]:NADP+ oxidoreductase, EC 2.3.1.85, 2.3.1.86
   NADP + HMA ⇌ H+ + NADPH + 3-oxotetradecanoyl-acp  (cytosol)
   Genes: CP000139_1_1022 or CP000139_1_1513 or CP000139_1_2746 or CP000139_1_397 or CP000139_1_9

4. (3R)-3-Hydroxybutanoyl-[acyl-carrier-protein] hydro-lyase, EC 4.2.1.59
   (R)-3-Hydroxybutanoyl-[acyl-carrier protein] → H2O + But-2-enoyl-[acyl-carrier protein]  (cytosol)
   Genes: CP000139_1_102

5. Butyryl-[acyl-carrier protein]:malonyl-CoA C-acyltransferase(decarboxylating, oxoacyl- and enoyl-reducing), EC 2.3.1.85, 2.3.1.86
   H+ + NADH + But-2-enoyl-[acyl-carrier protein] → NAD + Butyryl-ACP  (cytosol)
   Genes: CP000139_1_1513 or CP000139_1_2746 or CP000139_1_2818 or CP000139_1_9

6. butyryl-[acyl-carrier protein]:malonyl-[acyl-carrier-protein] C-acyltransferase (decarboxylating), EC 2.3.1.85, 2.3.1.86
   H+ + Butyryl-ACP + Malonyl-acyl-carrierprotein- → CO2 + 3-Oxohexanoyl-[acp] + ACP  (cytosol)
   Genes: CP000139_1_1023 or CP000139_1_1031 or CP000139_1_1062 or CP000139_1_1513 or CP000139_1_2746 or CP000139_1_397 or CP000139_1_467 or CP000139_1_9

7. (3R)-3-Hydroxyhexanoyl-[acyl-carrier-protein]:NADP+ oxidoreductase, EC 2.3.1.85, 2.3.1.86
   NADP + D-3-Hydroxyhexanoyl-[acp] ⇌ H+ + NADPH + 3-Oxohexanoyl-[acp]  (cytosol)
   Genes: CP000139_1_1022 or CP000139_1_1513 or CP000139_1_2746 or CP000139_1_397 or CP000139_1_9

8. 3-hydroxyacyl-[acyl-carrier-protein] dehydratase (n-C4:0), EC 4.2.1.59
   (R)-3-Hydroxyacyl-[acyl-carrier protein] ⇌ H2O + But-2-enoyl-[acyl-carrier protein]  (cytosol)
   Genes: CP000139_1_102

9. (3R)-3-Hydroxybutanoyl-[acyl-carrier-protein] hydro-lyase, EC 2.3.1.85, 2.3.1.86
   D-3-Hydroxyhexanoyl-[acp] ⇌ H2O + (2E)-Hexenoyl-[acp]  (cytosol)
   Genes: CP000139_1_102 or CP000139_1_1513 or CP000139_1_2746 or CP000139_1_397 or CP000139_1_9

10. Hexanoyl-[acyl-carrier protein]:malonyl-CoA C-acyltransferase(decarboxylating, oxoacyl- and enoyl-reducing), EC 2.3.1.85, 2.3.1.86
   H+ + NADH + (2E)-Hexenoyl-[acp] → NAD + Hexanoyl-ACP  (cytosol)
   Genes: CP000139_1_1513 or CP000139_1_2746 or CP000139_1_2818 or CP000139_1_9

11. hexanoyl-[acyl-carrier protein]:malonyl-[acyl-carrier-protein] C-acyltransferase (decarboxylating), EC 2.3.1.85, 2.3.1.86
   H+ + Hexanoyl-ACP + Malonyl-acyl-carrierprotein- → CO2 + 3-oxooctanoyl-acp + ACP  (cytosol)
   Genes: CP000139_1_1023 or CP000139_1_1031 or CP000139_1_1062 or CP000139_1_1513 or CP000139_1_2746 or CP000139_1_397 or CP000139_1_467 or CP000139_1_9

12. (3R)-3-Hydroxyoctanoyl-[acyl-carrier-protein]:NADP+ oxidoreductase, EC 2.3.1.85, 2.3.1.86
   NADP + (R)-3-Hydroxyoctanoyl-[acyl-carrier protein] ⇌ H+ + NADPH + 3-oxooctanoyl-acp  (cytosol)
   Genes: CP000139_1_1022 or CP000139_1_1513 or CP000139_1_2746 or CP000139_1_397 or CP000139_1_9

13. (3R)-3-Hydroxypalmitoyl-[acyl-carrier-protein] hydro-lyase, EC 2.3.1.85, 2.3.1.86
   R-3-hydroxypalmitoyl-acyl-carrierprotein- ⇌ H2O + (2E)-Hexadecenoyl-[acp]  (cytosol)
   Genes: CP000139_1_102 or CP000139_1_1513 or CP000139_1_2746 or CP000139_1_397 or CP000139_1_9

14. Hexadecanoyl-[acyl-carrier protein]:malonyl-CoA C-acyltransferase(decarboxylating, oxoacyl- and enoyl-reducing), EC 2.3.1.85, 2.3.1.86
   H+ + NADH + (2E)-Hexadecenoyl-[acp] → NAD + hexadecanoyl-acp  (cytosol)
   Genes: CP000139_1_1513 or CP000139_1_2746 or CP000139_1_2818 or CP000139_1_9

15. trans hexadecenoyl-[acp] reductase, EC 1.3.1.9
   H+ + NADH + (2E)-Hexadecenoyl-[acp] → NAD + Palmitoyl-ACP  (cytosol)
   Genes: CP000139_1_2818

16. 3-oxoacyl-[acyl-carrier-protein] synthase (n-C18:0), EC 2.3.1.179, 2.3.1.41
   H+ + Malonyl-acyl-carrierprotein- + Palmitoyl-ACP → CO2 + ACP + 3-Oxooctadecanoyl-[acyl-carrier protein]  (cytosol)
   Genes: CP000139_1_1023 or CP000139_1_1031 or CP000139_1_1062

17. 3-oxoacyl-[acyl-carrier-protein] reductase (n-C18:0), EC 1.1.1.100
   H+ + NADPH + 3-Oxooctadecanoyl-[acyl-carrier protein] ⇌ NADP + R-3-Hydroxyoctadecanoyl-acyl-carrierprotein-  (cytosol)
   Genes: CP000139_1_1022 or CP000139_1_397

18. 3-hydroxyacyl-[acyl-carrier-protein] dehydratase (n-C18:0), EC 4.2.1.59
   R-3-Hydroxyoctadecanoyl-acyl-carrierprotein- → H2O + trans-octadec-2-enoyl-[acyl-carrier protein]  (cytosol)
   Genes: CP000139_1_102

19. (3R)-3-Hydroxybutanoyl-[acyl-carrier-protein] hydro-lyase, EC 2.3.1.85, 2.3.1.86
   (R)-3-Hydroxyoctanoyl-[acyl-carrier protein] → H2O + (2E)-Octenoyl-[acp]  (cytosol)
   Genes: CP000139_1_102 or CP000139_1_1513 or CP000139_1_2746 or CP000139_1_397 or CP000139_1_9

20. Octanoyl-[acyl-carrier protein]:malonyl-CoA C-acyltransferase(decarboxylating, oxoacyl- and enoyl-reducing), EC 2.3.1.85, 2.3.1.86
   H+ + NADH + (2E)-Octenoyl-[acp] → NAD + Octanoyl-ACP  (cytosol)
   Genes: CP000139_1_1513 or CP000139_1_2746 or CP000139_1_2818 or CP000139_1_9

21. Octanoyl-[acyl-carrier protein]:malonyl-[acyl-carrier-protein] C-acyltransferase (decarboxylating), EC 2.3.1.85, 2.3.1.86
   H+ + Octanoyl-ACP + Malonyl-acyl-carrierprotein- → CO2 + 3-oxodecanoyl-acp + ACP  (cytosol)
   Genes: CP000139_1_1023 or CP000139_1_1031 or CP000139_1_1062 or CP000139_1_1513 or CP000139_1_2746 or CP000139_1_397 or CP000139_1_467 or CP000139_1_9

22. (3R)-3-Hydroxydecanoyl-[acyl-carrier-protein]:NADP+ oxidoreductase, EC 2.3.1.85, 2.3.1.86
   H+ + NADPH + 3-oxodecanoyl-acp → NADP + (R)-3-Hydroxydecanoyl-[acyl-carrier protein]  (cytosol)
   Genes: CP000139_1_1022 or CP000139_1_1513 or CP000139_1_2746 or CP000139_1_397 or CP000139_1_9

23. (3R)-3-Hydroxybutanoyl-[acyl-carrier-protein] hydro-lyase, EC 2.3.1.85, 2.3.1.86
   (R)-3-Hydroxydecanoyl-[acyl-carrier protein] ⇌ H2O + (2E)-Decenoyl-[acp]  (cytosol)
   Genes: CP000139_1_102 or CP000139_1_1513 or CP000139_1_2746 or CP000139_1_397 or CP000139_1_9

24. Decanoyl-[acyl-carrier protein]:malonyl-CoA C-acyltransferase(decarboxylating, oxoacyl- and enoyl-reducing), EC 2.3.1.85, 2.3.1.86
   H+ + NADH + (2E)-Decenoyl-[acp] → NAD + Decanoyl-ACP  (cytosol)
   Genes: CP000139_1_1513 or CP000139_1_2746 or CP000139_1_2818 or CP000139_1_9

25. Decanoyl-[acyl-carrier protein]:malonyl-[acyl-carrier-protein] C-acyltransferase (decarboxylating), EC 2.3.1.85, 2.3.1.86
   H+ + Decanoyl-ACP + Malonyl-acyl-carrierprotein- → CO2 + 3-oxododecanoyl-acp + ACP  (cytosol)
   Genes: CP000139_1_1023 or CP000139_1_1031 or CP000139_1_1062 or CP000139_1_1513 or CP000139_1_2746 or CP000139_1_397 or CP000139_1_467 or CP000139_1_9

26. (3R)-3-Hydroxydodecanoyl-[acyl-carrier-protein]:NADP+ oxidoreductase, EC 2.3.1.85, 2.3.1.86
   NADP + D-3-Hydroxydodecanoyl-[acp] ⇌ H+ + NADPH + 3-oxododecanoyl-acp  (cytosol)
   Genes: CP000139_1_1022 or CP000139_1_1513 or CP000139_1_2746 or CP000139_1_397 or CP000139_1_9

27. (3R)-3-Hydroxypalmitoyl-[acyl-carrier-protein] hydro-lyase, EC 2.3.1.85, 2.3.1.86
   HMA ⇌ H2O + (2E)-Tetradecenoyl-[acp]  (cytosol)
   Genes: CP000139_1_102 or CP000139_1_1513 or CP000139_1_2746 or CP000139_1_397 or CP000139_1_9

28. Tetradecanoyl-[acyl-carrier protein]:malonyl-CoA C-acyltransferase(decarboxylating, oxoacyl- and enoyl-reducing), EC 2.3.1.85, 2.3.1.86
   H+ + NADH + (2E)-Tetradecenoyl-[acp] → NAD + Myristoyl-ACP  (cytosol)
   Genes: CP000139_1_1513 or CP000139_1_2746 or CP000139_1_2818 or CP000139_1_9

29. Tetradecanoyl-[acyl-carrier protein]:malonyl-[acyl-carrier-protein] C-acyltransferase (decarboxylating), EC 2.3.1.85, 2.3.1.86
   H+ + Myristoyl-ACP + Malonyl-acyl-carrierprotein- → CO2 + 3-oxohexadecanoyl-acp + ACP  (cytosol)
   Genes: CP000139_1_1023 or CP000139_1_1031 or CP000139_1_1062 or CP000139_1_1513 or CP000139_1_2746 or CP000139_1_397 or CP000139_1_467 or CP000139_1_9

30. (3R)-3-Hydroxypalmitoyl-[acyl-carrier-protein]:NADP+ oxidoreductase, EC 2.3.1.85, 2.3.1.86
   NADP + R-3-hydroxypalmitoyl-acyl-carrierprotein- ⇌ H+ + NADPH + 3-oxohexadecanoyl-acp  (cytosol)
   Genes: CP000139_1_1022 or CP000139_1_1513 or CP000139_1_2746 or CP000139_1_397 or CP000139_1_9

31. (3R)-3-Hydroxybutanoyl-[acyl-carrier protein]:NADP+ oxidoreductase, EC 2.3.1.85, 2.3.1.86
   NADP + (R)-3-Hydroxybutanoyl-[acyl-carrier protein] ⇌ H+ + NADPH + Acetoacetyl-ACP  (cytosol)
   Genes: CP000139_1_1022 or CP000139_1_1513 or CP000139_1_2746 or CP000139_1_397 or CP000139_1_9

32. Acyl-[acyl-carrier-protein]:malonyl-[acyl-carrier-protein] C-acyltransferase (decarboxylating), EC 2.3.1.85, 2.3.1.86
   H+ + Malonyl-acyl-carrierprotein- + Acetyl-ACP → CO2 + Acetoacetyl-ACP + ACP  (cytosol)
   Genes: CP000139_1_1023 or CP000139_1_1031 or CP000139_1_1062 or CP000139_1_1513 or CP000139_1_2746 or CP000139_1_397 or CP000139_1_467 or CP000139_1_9

33. 4-methyl-3-oxo-hexanoyl-ACP:NADP+ oxidoreductase, EC 1.1.1.100
   H+ + NADPH + 4-methyl-3-oxo-hexanoyl-ACP ⇌ NADP + 4-methyl-3-hydroxy-hexanoyl-ACP  (cytosol)
   Genes: CP000139_1_1022 or CP000139_1_397

34. 6-methyl-3-oxo-octanoyl-ACP:NADP+ oxidoreductase, EC 1.1.1.100
   H+ + NADPH + 6-methyl-3-oxo-octanoyl-ACP ⇌ NADP + 6-methyl-3-hydroxy-octanoyl-ACP  (cytosol)
   Genes: CP000139_1_1022 or CP000139_1_397

35. 8-methyl-3-oxo-decanoyl-ACP:NADP+ oxidoreductase, EC 1.1.1.100
   H+ + NADPH + 8-methyl-3-oxo-decanoyl-ACP ⇌ NADP + 8-methyl-3-hydroxy-decanoyl-ACP  (cytosol)
   Genes: CP000139_1_1022 or CP000139_1_397

36. 10-methyl-3-oxo-dodecanoyl-ACP:NADP+ oxidoreductase, EC 1.1.1.100
   H+ + NADPH + 10-methyl-3-oxo-dodecanoyl-ACP ⇌ NADP + 10-methyl-3-hydroxy-dodecanoyl-ACP  (cytosol)
   Genes: CP000139_1_1022 or CP000139_1_397

37. 12-methyl-3-oxo-tetra-decanoyl-ACP:NADP+ oxidoreductase, EC 1.1.1.100
   H+ + NADPH + 12-methyl-3-oxo-tetra-decanoyl-ACP ⇌ NADP + 12-methyl-3-hydroxy-tetra-decanoyl-ACP  (cytosol)
   Genes: CP000139_1_1022 or CP000139_1_397

38. 14-methyl-3-oxo-hexa-decanoyl-ACP:NADP+ oxidoreductase, EC 1.1.1.100
   H+ + NADPH + 14-methyl-3-oxo-hexa-decanoyl-ACP ⇌ NADP + 14-methyl-3-hydroxy-hexa-decanoyl-ACP  (cytosol)
   Genes: CP000139_1_1022 or CP000139_1_397

39. 5-methyl-3-oxo-hexanoyl-ACP:NADP+ oxidoreductase, EC 1.1.1.100
   H+ + NADPH + 5-methyl-3-oxo-hexanoyl-ACP ⇌ NADP + 5-methyl-3-hydroxy-hexanoyl-ACP  (cytosol)
   Genes: CP000139_1_1022 or CP000139_1_397

40. 7-methyl-3-oxo-octanoyl-ACP:NADP+ oxidoreductase, EC 1.1.1.100
   H+ + NADPH + 7-methyl-3-oxo-octanoyl-ACP ⇌ NADP + 7-methyl-3-hydroxy-octanoyl-ACP  (cytosol)
   Genes: CP000139_1_1022 or CP000139_1_397

41. 9-methyl-3-oxo-decanoyl-ACP:NADP+ oxidoreductase, EC 1.1.1.100
   H+ + NADPH + 9-methyl-3-oxo-decanoyl-ACP ⇌ NADP + 9-methyl-3-hydroxy-decanoyl-ACP  (cytosol)
   Genes: CP000139_1_1022 or CP000139_1_397

42. 11-methyl-3-oxo-dodecanoyl-ACP:NADP+ oxidoreductase, EC 1.1.1.100
   H+ + NADPH + 11-methyl-3-oxo-dodecanoyl-ACP ⇌ NADP + 11-methyl-3-hydroxy-dodecanoyl-ACP  (cytosol)
   Genes: CP000139_1_1022 or CP000139_1_397

43. 13-methyl-3-oxo-tetra-decanoyl-ACP:NADP+ oxidoreductase, EC 1.1.1.100
   H+ + NADPH + 13-methyl-3-oxo-tetra-decanoyl-ACP ⇌ NADP + 13-methyl-3-hydroxy-tetra-decanoyl-ACP  (cytosol)
   Genes: CP000139_1_1022 or CP000139_1_397

44. 15-methyl-3-oxo-hexa-decanoyl-ACP:NADP+ oxidoreductase, EC 1.1.1.100
   H+ + NADPH + 15-methyl-3-oxo-hexa-decanoyl-ACP ⇌ NADP + 15-methyl-3-hydroxy-hexa-decanoyl-ACP  (cytosol)
   Genes: CP000139_1_1022 or CP000139_1_397

45. 4-methyl-3-oxo-pentanoyl-ACP:NADP+ oxidoreductase, EC 1.1.1.100
   H+ + NADPH + 4-methyl-3-oxo-pentanoyl-ACP ⇌ NADP + 4-methyl-3-hydroxy-pentanoyl-ACP  (cytosol)
   Genes: CP000139_1_1022 or CP000139_1_397

46. 6-methyl-3-oxo-heptanoyl-ACP:NADP+ oxidoreductase, EC 1.1.1.100
   H+ + NADPH + 6-methyl-3-oxo-heptanoyl-ACP ⇌ NADP + 6-methyl-3-hydroxy-heptanoyl-ACP  (cytosol)
   Genes: CP000139_1_1022 or CP000139_1_397

47. 8-methyl-3-oxo-nonanoyl-ACP:NADP+ oxidoreductase, EC 1.1.1.100
   H+ + NADPH + 8-methyl-3-oxo-nonanoyl-ACP ⇌ NADP + 8-methyl-3-hydroxy-nonanoyl-ACP  (cytosol)
   Genes: CP000139_1_1022 or CP000139_1_397

48. 10-methyl-3-oxo-undecanoyl-ACP:NADP+ oxidoreductase, EC 1.1.1.100
   H+ + NADPH + 10-methyl-3-oxo-undecanoyl-ACP ⇌ NADP + 10-methyl-3-hydroxy-undecanoyl-ACP  (cytosol)
   Genes: CP000139_1_1022 or CP000139_1_397

49. 12-methyl-3-oxo-tridecanoyl-ACP:NADP+ oxidoreductase, EC 1.1.1.100
   H+ + NADPH + 12-methyl-3-oxo-tridecanoyl-ACP ⇌ NADP + 12-methyl-3-hydroxy-tridecanoyl-ACP  (cytosol)
   Genes: CP000139_1_1022 or CP000139_1_397

50. 14-methyl-3-oxo-pentadecanoyl-ACP:NADP+ oxidoreductase, EC 1.1.1.100
   H+ + NADPH + 14-methyl-3-oxo-pentadecanoyl-ACP ⇌ NADP + 14-methyl-3-hydroxy-pentadecanoyl-ACP  (cytosol)
   Genes: CP000139_1_1022 or CP000139_1_397

51. 3-Hydroxyoctodecanoyl-ACP:NADP+ oxidoreductase, EC 1.1.1.100
   H+ + NADPH + 3-Oxooctodecanoyl-ACP ⇌ NADP + 3-Hydroxyoctodecanoyl-ACP  (cytosol)
   Genes: CP000139_1_1022 or CP000139_1_397

52. acyl-[acyl-carrier-protein]:NAD+ oxidoreductase, EC 1.3.1.9
   H+ + NADH + trans-2,3-Dehydroacyl-[acyl-carrier protein] → NAD + Acyl-[acyl-carrier protein]  (cytosol)
   Genes: CP000139_1_2818

53. (3R)-3-Hydroxypalmitoyl-[acyl-carrier protein] hydro-lyase, EC 4.2.1.59
   R-3-hydroxypalmitoyl-acyl-carrierprotein- ⇌ H2O + 2-Hexadecenoyl-[acyl-carrier protein]  (cytosol)
   Genes: CP000139_1_102

54. rxn07579, EC 1.3.1.9
   H+ + NADH + (2E)-Octadecenoyl-[acp] → NAD + Stearoyl-[acyl-carrier protein]  (cytosol)
   Genes: CP000139_1_2818

55. 3-oxoacyl-[acyl-carrier-protein] synthase (n-C12:1), EC 2.3.1.179, 2.3.1.41
   H+ + Malonyl-acyl-carrierprotein- + cis-dec-3-enoyl-[acyl-carrier protein] → CO2 + ACP + 3-oxo-cis-dodec-5-enoyl-[acyl-carrier protein]  (cytosol)
   Genes: CP000139_1_1023 or CP000139_1_1031 or CP000139_1_1062

56. 3-oxoacyl-[acyl-carrier-protein] reductase (n-C12:1), EC 1.1.1.100
   H+ + NADPH + 3-oxo-cis-dodec-5-enoyl-[acyl-carrier protein] ⇌ NADP + (R)-3-hydroxy-cis-dodec-5-enoyl-[acyl-carrier protein]  (cytosol)
   Genes: CP000139_1_1022 or CP000139_1_397

57. 3-hydroxyacyl-[acyl-carrier-protein] dehydratase (n-C12:1), EC 4.2.1.59
   (R)-3-hydroxy-cis-dodec-5-enoyl-[acyl-carrier protein] → H2O + trans-3-cis-5-dodecenoyl-[acyl-carrier protein]  (cytosol)
   Genes: CP000139_1_102

58. enoyl-[acyl-carrier-protein] reductase (NADH) (n-C12:1), EC 1.3.1.9
   H+ + NADH + trans-3-cis-5-dodecenoyl-[acyl-carrier protein] ⇌ NAD + cis-dodec-5-enoyl-[acyl-carrier protein]  (cytosol)
   Genes: CP000139_1_2818

59. 3-oxoacyl-[acyl-carrier-protein] synthase (n-C14:1), EC 2.3.1.179, 2.3.1.41
   H+ + Malonyl-acyl-carrierprotein- + cis-dodec-5-enoyl-[acyl-carrier protein] → CO2 + ACP + 3-oxo-cis-myristol-7-eoyl-[acyl-carrier protein]  (cytosol)
   Genes: CP000139_1_1023 or CP000139_1_1031 or CP000139_1_1062

60. 3-oxoacyl-[acyl-carrier-protein] reductase (n-C14:1), EC 1.1.1.100
   H+ + NADPH + 3-oxo-cis-myristol-7-eoyl-[acyl-carrier protein] ⇌ NADP + (R)-3-hydroxy-cis-myristol-7-eoyl-[acyl-carrier protein]  (cytosol)
   Genes: CP000139_1_1022 or CP000139_1_397

61. 3-hydroxyacyl-[acyl-carrier-protein] dehydratase (n-C14:1), EC 4.2.1.59
   (R)-3-hydroxy-cis-myristol-7-eoyl-[acyl-carrier protein] → H2O + trans-3-cis-7-myristoleoyl-[acyl-carrier protein]  (cytosol)
   Genes: CP000139_1_102

62. enoyl-[acyl-carrier-protein] reductase (NADH) (n-C14:1), EC 1.3.1.9
   H+ + NADH + trans-3-cis-7-myristoleoyl-[acyl-carrier protein] ⇌ NAD + Tetradecenoyl-ACP  (cytosol)
   Genes: CP000139_1_2818

63. 3-oxoacyl-[acyl-carrier-protein] synthase (n-C16:1), EC 2.3.1.179, 2.3.1.41
   H+ + Malonyl-acyl-carrierprotein- + Tetradecenoyl-ACP → CO2 + ACP + 3-oxo-cis-palm-9-eoyl-[acyl-carrier protein]  (cytosol)
   Genes: CP000139_1_1023 or CP000139_1_1031 or CP000139_1_1062

64. 3-oxoacyl-[acyl-carrier-protein] reductase (n-C16:1), EC 1.1.1.100
   H+ + NADPH + 3-oxo-cis-palm-9-eoyl-[acyl-carrier protein] ⇌ NADP + (R)-3-hydroxy-cis-palm-9-eoyl-[acyl-carrier protein]  (cytosol)
   Genes: CP000139_1_1022 or CP000139_1_397

65. 3-hydroxyacyl-[acyl-carrier-protein] dehydratase (n-C16:1), EC 4.2.1.59
   (R)-3-hydroxy-cis-palm-9-eoyl-[acyl-carrier protein] → H2O + trans-3-cis-9-palmitoleoyl-[acyl-carrier protein]  (cytosol)
   Genes: CP000139_1_102

66. enoyl-[acyl-carrier-protein] reductase (NADH) (n-C16:1), EC 1.3.1.9
   H+ + NADH + trans-3-cis-9-palmitoleoyl-[acyl-carrier protein] ⇌ NAD + Hexadecenoyl-ACP  (cytosol)
   Genes: CP000139_1_2818

67. 3-oxoacyl-[acyl-carrier-protein] synthase (n-C18:1), EC 2.3.1.179, 2.3.1.41
   H+ + Malonyl-acyl-carrierprotein- + Hexadecenoyl-ACP → CO2 + ACP + 3-oxo-cis-vacc-11-enoyl-[acyl-carrier protein]  (cytosol)
   Genes: CP000139_1_1023 or CP000139_1_1031 or CP000139_1_1062

68. 3-oxoacyl-[acyl-carrier-protein] reductase (n-C18:1), EC 1.1.1.100
   H+ + NADPH + 3-oxo-cis-vacc-11-enoyl-[acyl-carrier protein] ⇌ NADP + (R)-3-hydroxy-cis-vacc-11-enoyl-[acyl-carrier protein]  (cytosol)
   Genes: CP000139_1_1022 or CP000139_1_397

69. 3-hydroxyacyl-[acyl-carrier-protein] dehydratase (n-C18:1), EC 4.2.1.59
   (R)-3-hydroxy-cis-vacc-11-enoyl-[acyl-carrier protein] → H2O + trans-3-cis-11-vacceoyl-[acyl-carrier protein]  (cytosol)
   Genes: CP000139_1_102

70. enoyl-[acyl-carrier-protein] reductase (NADH) (n-C18:1), EC 1.3.1.9
   H+ + NADH + trans-3-cis-11-vacceoyl-[acyl-carrier protein] ⇌ NAD + Octadecenoyl-ACP  (cytosol)
   Genes: CP000139_1_2818

71. b-ketoacyl synthetase (Iso-C14:0), EC 2.3.1.179, 2.3.1.41
   12 H+ + 8 NADPH + 4 Malonyl-acyl-carrierprotein- + Iso-C6:0 ACP → 4 CO2 + 4 H2O + 8 NADP + 4 ACP + Iso-C14:0 ACP  (cytosol)
   Genes: CP000139_1_1023 or CP000139_1_1031 or CP000139_1_1062

72. b-ketoacyl synthetase (Iso-C15:0), EC 2.3.1.179, 2.3.1.41
   12 H+ + 8 NADPH + 4 Malonyl-acyl-carrierprotein- + Iso-C7:0 ACP → 4 CO2 + 4 H2O + 8 NADP + 4 ACP + iso-C15:0 ACP  (cytosol)
   Genes: CP000139_1_1023 or CP000139_1_1031 or CP000139_1_1062

73. b-ketoacyl synthetase (C15:0), EC 2.3.1.179, 2.3.1.41
   15 H+ + 10 NADPH + 5 Malonyl-acyl-carrierprotein- + Fatty Acid (n-C5:0 ACP) → 5 CO2 + 5 H2O + 10 NADP + 5 ACP + pentadecanoyl-ACP (n-C15:0ACP)  (cytosol)
   Genes: CP000139_1_1023 or CP000139_1_1031 or CP000139_1_1062

74. b-ketoacyl synthetase (Iso-C16:0), EC 2.3.1.179, 2.3.1.41
   15 H+ + 10 NADPH + 5 Malonyl-acyl-carrierprotein- + Iso-C6:0 ACP → 5 CO2 + 5 H2O + 10 NADP + 5 ACP + Iso-C16:0 ACP  (cytosol)
   Genes: CP000139_1_1023 or CP000139_1_1031 or CP000139_1_1062

75. b-ketoacyl synthetase (C17:0), EC 2.3.1.179, 2.3.1.41
   18 H+ + 12 NADPH + 6 Malonyl-acyl-carrierprotein- + Fatty Acid (n-C5:0 ACP) → 6 CO2 + 6 H2O + 12 NADP + 6 ACP + heptadecanoyl-ACP (n-C17:0ACP)  (cytosol)
   Genes: CP000139_1_1023 or CP000139_1_1031 or CP000139_1_1062

Subsystem: (5Z)-dodecenoate biosynthesis II